AGORA 1.03 Bulleidia extructa W1219: Vitamin B2 metabolism
Organism: Bulleidia extructa W1219
6 reactions and 5 genes.

- 4 Fe2+ + 4 H+ + O2 => 4 Fe3+ + 2 H2O in the cytosol. Ferroxidase (EC 1.16.3.1), encoded by g.2936.peg.1344.
- H+ + NADH + Riboflavin => NAD+ + Reduced riboflavin in the cytosol. flavin reductase (NAD) (EC 1.5.1.36, 1.5.1.41), encoded by g.2936.peg.1199.
- ATP + GTP => AMP + Guanosine 3-diphosphate 5-triphosphate + H+ in the cytosol. GTP diphosphokinase (EC 2.7.6.5), encoded by g.2936.peg.57.
- H2O + NMN => phosphate + N-Ribosylnicotinamide in the cytosol. 5-Nucleotidase (dTMP) (EC 3.1.3.35, 3.1.3.5, 3.1.3.89), encoded by g.2936.peg.624.
- ATP + Riboflavin => ADP + FMN + H+ in the cytosol. Riboflavin Kinase (EC 2.7.1.26), encoded by 679192.3.peg.1080.
- ATP + FMN + H+ => FAD + Diphosphate in the cytosol. FMN Adenylyltransferase (EC 2.7.7.2), encoded by 679192.3.peg.1080.